2014_08_09_imbalanced_rxns (marichards/methanococcus): Methane metabolism
Organism: an organism or community that the file does not name
15 reactions and 28 genes.
The model file names no subsystems; reactions are grouped by the subsystem or pathway that their identifiers have in BiGG, VMH, KEGG or MetaCyc, so a group may be only a fragment of its pathway.

1. (2R)-O-phospho-3-sulfolactate sulfo-lyase (rxn07307_c0), EC 4.4.1.19
   Sulfite + Phosphoenolpyruvate → 2R-Phosphosulfolactate  (cytosol)
   Genes: mmp0273

2. (R)-2-phospho-3-sulfolactate phosphohydrolase (rxn04036_c0), EC 3.1.3.71
   H2O + 2R-Phosphosulfolactate → H + Phosphate + (2R)-3-sulfolactate  (cytosol)
   Genes: mmp0161

3. D-Fructose-1,6-bisphosphate D-glyceraldehyde-3-phosphate-lyase (rxn00786_c0), EC 4.1.2.13
   D-fructose-1_6-bisphosphate ⇌ Glycerone-phosphate + Glyceraldehyde3-phosphate  (cytosol)
   Genes: mmp0293

4. D-Fructose-1,6-bisphosphate 1-phosphohydrolase (rxn00549_c0), EC 3.1.3.11
   H2O + D-fructose-1_6-bisphosphate ⇌ H + Phosphate + D-fructose-6-phosphate  (cytosol)
   Genes: mmp0317

5. rxn03899 (rxn03899_c0), EC 1.14.13.148, 1.14.13.8
   H2O + NAD + CH33NO → NADH + O2 + CH33N  (cytosol)

6. sulfopyruvate carboxy-lyase (rxn04026_c0), EC 4.1.1.79
   H + 3-sulfopyruvate → CO2 + sulfoacetaldehyde  (cytosol)
   Genes: mmp0411 or mmp1689

7. 5-Methyl-5,6,7,8-tetrahydromethanopterin:2-mercaptoethanesulfonate (rxn03020_c0), EC 2.1.1.86
   5-Methyl-H4MPT [cytosol] + CoM [cytosol] + 2 Na [cytosol] ⇌ Methyl_CoM [cytosol] + H4MPT [cytosol] + 2 Na [extracellular space]
   Genes: mmp1565 or (mmp1564 or mmp1565) or mmp1567 or mmp1563 or mmp1562 or mmp1566 or mmp1560 or mmp1561

8. Formylmethanofuran:5,6,7,8-tetrahydromethanopterin (rxn02431_c0), EC 2.3.1.101
   Methanofuran + 5-Formyl-H4MPT ⇌ H + H4MPT + Formylmethanofuran  (cytosol)
   Genes: mmp1609

9. 2-(Methylthio)ethanesulfonate:N-(7-thioheptanoyl)-3-O- (rxn03127_c0), EC 2.8.4.1
   Methyl_CoM + HTP ⇌ CoM-S-S-CoB + EX_Methane  (cytosol)
   Genes: mmp1555 or mmp1559 or mmp1558

10. Coenzyme B:coenzyme M:methanophenazine oxidoreductase (rxn03126_c0), EC 1.8.98.1
   CoM-S-S-CoB + Dihydromethanophenazine → CoM + Methanophenazine + HTP  (cytosol)

11. Hydrogen:(acceptor) oxidoreductase (rxn06299_c0), EC 1.12.98.1
   H2 + Coenzyme_F420 ⇌ Reduced_coenzyme_F420  (cytosol)
   Genes: mmp0820 or mmp1385 or mmp0817 or mmp0818 or mmp1384 or mmp1382

12. 5,10-Methylenetetrahydromethanopterin:coenzyme-F420 oxidoreductase (rxn03085_c0), EC 1.5.98.2, 1.5.99.11
   Reduced_coenzyme_F420 + 5_10-Methylenetetrahydromethanopterin ⇌ 5-Methyl-H4MPT + Coenzyme_F420  (cytosol)
   Genes: mmp0058

13. 5,10-Methylenetetrahydromethanopterin:coenzyme-F420 oxidoreductase (rxn03079_c0), EC 1.12.98.2, 1.5.98.1, 1.5.99.9
   H + Coenzyme_F420 + 5_10-Methylenetetrahydromethanopterin ⇌ Reduced_coenzyme_F420 + 5_10-Methenyltetrahydromethanopterin  (cytosol)
   Genes: mmp0372

14. 5,10-Methenyltetrahydromethanopterin 10-hydrolase (decyclizing) (rxn02480_c0), EC 3.5.4.27
   H2O + 5_10-Methenyltetrahydromethanopterin ⇌ H + 5-Formyl-H4MPT  (cytosol)
   Genes: mmp1191

15. Hydrogen:5,10-methenyltetrahydromethanopterin oxidoreductase (rxn06696_c0), EC 1.12.98.2
   H2 + 5_10-Methenyltetrahydromethanopterin ⇌ H + 5_10-Methylenetetrahydromethanopterin  (cytosol)
   Genes: mmp0127

Genes: mmp0273, mmp0293, mmp1565, mmp1564, mmp1567, mmp1563, mmp1562, mmp1566, mmp1560, mmp1561, mmp0820, mmp1385, mmp0817, mmp0818, mmp1384, mmp1382, mmp0058, mmp1555, mmp1559, mmp1558, mmp0317, mmp1191, mmp0372, mmp1609, mmp0411, mmp1689, mmp0161, mmp0127